267671.5 (emmamglass/PATHGENN): Drug metabolism - other enzymes
Organism: Leptospira interrogans serovar Copenhageni str. Fiocruz L1-130
7 reactions and 8 genes.
The model file names no subsystems; reactions are grouped by the subsystem or pathway that their identifiers have in BiGG, VMH, KEGG or MetaCyc, so a group may be only a fragment of its pathway.
Gene identifiers with a prefix, such as dau:Daud_2046, appear to be sequence matches in KEGG and can belong to other species.

1. 5'-deoxy-5-fluorocytidine aminohydrolase, EC 3.5.4.5
   5'-Deoxy-5-fluorocytidine + H2O + H+ ⇌ Doxifluridine + NH3  (cytosol)
   Genes: dau:Daud_2046

2. 6-Methylthiopurine 5'-Monophosphate Ribonucleotide:Diphosphate Phospho-D-Ribosyltransferase, EC 2.4.2.8
   6-Methylmercaptopurine + PRPP ⇌ 6-Methylthioinosine-5'-monophosphate + PPi + H+  (cytosol)
   Genes: lil:LA_4295 or paeu:BN889_05176

3. 6-Thioinosine 5'-Monophosphate:Diphosphate Phospho-D-Ribosyltransferase, EC 2.4.2.8
   Mercaptopurine + PRPP ⇌ 6-Thioinosine 5'-monophosphate + PPi + H+  (cytosol)
   Genes: lil:LA_4295 or paeu:BN889_05176

4. 6-thioinosine 5'-monophosphate:NAD+ oxidoreductase, EC 1.1.1.205
   H2O + NAD + 6-Thioinosine 5'-monophosphate ⇌ 6-Thioxanthine 5'-monophosphate + NADH + H+  (cytosol)
   Genes: ftu:FTT_1317c or lil:LA_1986

5. 6-Thioxanthine 5'-Monophosphate:L-Glutamine Amido-Ligase (Amp-Forming), EC 6.3.5.2
   H2O + ATP + L-Glutamine + 6-Thioxanthine 5'-monophosphate ⇌ 6-Thioguanosine monophosphate + PPi + AMP + L-Glutamate + 3 H+  (cytosol)
   Genes: axo:NH44784_059261 or lil:LA_2087

6. 6-Thioguanosine Monophosphate:Diphosphate Phospho-D-Ribosyltransferase, EC 2.4.2.8
   Thioguanine + PRPP ⇌ 6-Thioguanosine monophosphate + PPi + H+  (cytosol)
   Genes: lil:LA_4295 or paeu:BN889_05176

7. ATP:5-fluorouridine 5'-phosphotransferase, EC 2.7.1.48
   5-Fluorouridine + ATP ⇌ 5-Fluorouridine monophosphate + ADP + H+  (cytosol)
   Genes: tpx:Turpa_2698

Genes: dau:Daud_2046, lil:LA_4295, paeu:BN889_05176, ftu:FTT_1317c, lil:LA_1986, axo:NH44784_059261, lil:LA_2087, tpx:Turpa_2698